# De Novo Triacylglycerol Biosynthesis TG(14:0/22:0/22:0) (SMP0064292, PW065302)

Organism: Mus musculus
Category: Metabolic

## Description
A triglyceride (TG, triacylglycerol, TAG, or triacylglyceride) is an ester derived from glycerol and three fatty acids. Triglycerides are the main constituents of body fat in humans and other animals, as well as vegetable fat. They are also present in the blood to enable the bidirectional transference of adipose fat and blood glucose from the liver, and are a major component of human skin oils (Wikipedia). De novo biosynthesis of triglycerides is also known as the phosphatidic acid pathway, and it is mainly associated with the liver and adipose tissue. All membrane-localized enzymes are coloured dark green in the image. First, dihydroxyacetone phosphate (or glycerone phosphate) from glycolysis is used by the cytosolic enzyme glycerol-3-phosphate dehydrogenase [NAD(+)] to synthesize sn-glycerol 3-phosphate. Second, the mitochondrial outer membrane enzyme glycerol-3-phosphate acyltransferase esterifies an acyl-group to the sn-1 position of sn-glycerol 3-phosphate to form 1-acyl-sn-glycerol 3-phosphate (lysophosphatidic acid or LPA). The next three steps are localized to the endoplasmic reticulum membrane. The enzyme 1-acyl-sn-glycerol-3-phosphate acyltransferase converts LPA into phosphatidic acid (1,2-diacyl-sn-glycerol 3-phosphate) by esterifying an acyl-group to the sn-2 position of the glycerol backbone. Next, magnesium-dependent phosphatidate phosphatase catalyzes the conversion of phosphatidic acid into diacylglycerol. Last, the enzyme diacylglycerol O-acyltransferase synthesizes triacylglycerol from diacylglycerol and a fatty acyl-CoA.

## Reactions
1. NADH + Dihydroxyacetone phosphate + Hydrogen Ion => NAD + Glycerol 3-phosphate; catalyst: Glycerol-3-phosphate dehydrogenase [NAD(+)], cytoplasmic (Gpd1)
2. Tetradecanoyl-CoA + Glycerol 3-phosphate => Coenzyme A + LPA(14:0/0:0); catalyst: Glycerol-3-phosphate acyltransferase 1, mitochondrial (Gpam)
3. Transport: LPA(14:0/0:0) [Mitochondrial Outer Membrane] => LPA(14:0/0:0) [Endoplasmic Reticulum Membrane]
4. LPA(14:0/0:0) + Docosanoyl-CoA => Coenzyme A + PA(14:0/22:0); catalyst: 1-acyl-sn-glycerol-3-phosphate acyltransferase beta (Agpat2)
5. Water + PA(14:0/22:0) => DG(14:0/22:0/0:0) + Phosphate; catalyst: Phosphatidate phosphatase LPIN1 (Lpin1)
6. DG(14:0/22:0/0:0) + Docosanoyl-CoA => Coenzyme A + TG(14:0/22:0/22:0); catalyst: Diacylglycerol O-acyltransferase 1 (Dgat1)

## Linked pathways
Glycolysis via Dihydroxyacetone phosphate

## Proteins
Diacylglycerol O-acyltransferase 1 (Dgat1, Q9Z2A7); Glycerol-3-phosphate acyltransferase 1, mitochondrial (Gpam, Q61586); Phosphatidate phosphatase LPIN1 (Lpin1, Q91ZP3); 1-acyl-sn-glycerol-3-phosphate acyltransferase beta (Agpat2, Q8K3K7); Glycerol-3-phosphate dehydrogenase [NAD(+)], cytoplasmic (Gpd1, P13707)

## Metabolites
Coenzyme A; DG(14:0/22:0/0:0); Dihydroxyacetone phosphate; Docosanoyl-CoA; Glycerol 3-phosphate; Hydrogen Ion; LPA(14:0/0:0); NAD; NADH; PA(14:0/22:0); Phosphate; TG(14:0/22:0/22:0); Tetradecanoyl-CoA; Water